Lipopolysaccharide biosynthesis in Helicobacter pylori Hp A 11
Subsystem of AGORA2 Helicobacter pylori Hp A 11, a genome-scale metabolic model of Helicobacter pylori Hp A 11, version 2.01. It holds 31 reactions and 19 genes.
Reactions are grouped by the subsystem they have in other AGORA2 strains.

1. 3-deoxy-D-manno-octulosonic-acid 8-phosphate synthease, reversible (KDOPSr), EC 2.5.1.55
   D-Arabinose 5-phosphate + H2O + Phosphoenolpyruvate <-> 3-Deoxy-D-manno-octulosonate 8-phosphate + phosphate  (cytoplasm)
   Genes: HPHPA11_RS03695

2. 3-deoxy-manno-octulosonate-8-phosphatase (KDOPP), EC 3.1.3.45
   H2O + 3-Deoxy-D-manno-octulosonate 8-phosphate -> 3-Deoxy-D-manno-2-octulosonate + phosphate  (cytoplasm)
   Genes: HPHPA11_RS03590

3. 3-deoxy-manno-octulosonate cytidylyltransferase (KDOCT2), EC 2.7.7.38
   CTP + 3-Deoxy-D-manno-2-octulosonate -> CMP-3-deoxy-D-manno-octulosonate + Diphosphate  (cytoplasm)
   Genes: HPHPA11_RS04850 or WP_003014201.1 or HPHPA11_RS04775

4. 3-deoxy-D-manno-octulosonic acid transferase (CDOSKT), EC 2.4.99.13
   CMP-3-deoxy-D-manno-octulosonate + KDO-lipid IV(A) <-> CMP + H+ + KDO(2)-lipid IV(A)  (cytoplasm)

5. Endotoxin Synthesis (lauroyl transferase) (EDTXS1), EC 2.3.1.-
   Dodecanoyl-ACP (n-C12:0ACP) + KDO(2)-lipid IV(A) -> acyl carrier protein + KDO(2)-lipid IV(A) with laurate  (cytoplasm)
   Genes: HPHPA11_RS05100

6. Endotoxin Synthesis (myristoyl transferase) (EDTXS2), EC 2.3.1.-
   KDO(2)-lipid IV(A) with laurate + Myristoyl-ACP (n-C14:0ACP) -> acyl carrier protein + KDO(2)-lipid (A)  (cytoplasm)

7. heptosyltransferase I (LPS core synthesis) (HEPT1), EC 2.4.1.-
   ADP-L-glycero-D-manno-heptose + KDO(2)-lipid (A) -> ADP + H+ + heptosyl-kdo2-lipidA  (cytoplasm)
   Genes: HPHPA11_RS05095 or WP_003014351.1

8. heptosyltransferase II (LPS core synthesis) (HEPT2), EC 2.4.1.-
   ADP-L-glycero-D-manno-heptose + heptosyl-kdo2-lipidA -> ADP + H+ + heptosyl-heptosyl-kdo2-lipidA  (cytoplasm)
   Genes: HPHPA11_RS09530 or HPHPA11_RS10020

9. LPS heptose kinase I (LPS core synthesis) (HEPK1), EC 2.7.1.166
   ATP + heptosyl-heptosyl-kdo2-lipidA -> ADP + H+ + phospho-heptosyl-heptosyl-kdo2-lipidA  (cytoplasm)

10. heptosyltransferase III (LPS core synthesis) (HEPT3), EC 2.4.1.-
   ADP-L-glycero-D-manno-heptose + phospho-heptosyl-heptosyl-kdo2-lipidA -> ADP + H+ + heptosyl-phospho-heptosyl-heptosyl-kdo2-lipidA  (cytoplasm)

11. LPS heptose kinase II (LPS core synthesis) (HEPK2), EC 2.7.1.167
   ATP + heptosyl-phospho-heptosyl-heptosyl-kdo2-lipidA -> ADP + H+ + phospho-heptosyl-phospho-heptosyl-heptosyl-kdo2-lipidA  (cytoplasm)

12. 3-deoxy-D-manno-octulosonic acid transferase III (LPS core biosynthesis) (MOAT3C), EC 2.4.99.12
   CMP-3-deoxy-D-manno-octulosonate + phospho-heptosyl-phospho-heptosyl-heptosyl-kdo2-lipidA -> CMP + H+ + kdo-phospho-heptosyl-phospho-heptosyl-heptosyl-kdo2-lipidA  (cytoplasm)

13. rhamnosyltransferase I (LPS core biosynthesis) (RHAT1), EC 2.4.1.-
   dTDP-L-rhamnose + kdo-phospho-heptosyl-phospho-heptosyl-heptosyl-kdo2-lipidA -> dTDP + H+ + inner core oligosaccharide lipid A (E coli)  (cytoplasm)

14. glucosyltransferase I (LPS core synthesis) (GLCTR1), EC 2.4.1.-
   inner core oligosaccharide lipid A (E coli) + UDPglucose -> glucosyl-inner core oligosaccharide lipid A + H+ + UDP  (cytoplasm)

15. galactosyltransferase I (LPS core synthesis) (GALT1), EC 2.4.1.-
   glucosyl-inner core oligosaccharide lipid A + UDPglucose -> galactosyl-glucosyl-inner core oligosaccharide lipid A + H+ + UDP  (cytoplasm)

16. glucosyltransferase II (LPS core synthesis) (GLCTR2), EC 2.4.1.-
   galactosyl-glucosyl-inner core oligosaccharide lipid A + UDPglucose -> glucosyl-galactosyl-glucosyl-inner core oligosaccharide lipid A + H+ + UDP  (cytoplasm)

17. glucosyltransferase III (LPS core synthesis) (GLCTR3), EC 2.4.1.-
   glucosyl-galactosyl-glucosyl-inner core oligosaccharide lipid A + UDPglucose -> glucosyl-glucosyl-galactosyl-glucosyl-inner core oligosaccharide lipid A + H+ + UDP  (cytoplasm)

18. heptosyltransferase IV (LPS core synthesis) (HEPT4), EC 2.4.1.56
   ADP-L-glycero-D-manno-heptose + glucosyl-glucosyl-galactosyl-glucosyl-inner core oligosaccharide lipid A -> ADP + core oligosaccharide lipid A + H+  (cytoplasm)

19. 3-deoxy-D-manno-octulosonic acid transferase (MOAT), EC 2.4.99.12
   CMP-3-deoxy-D-manno-octulosonate + 2,3,23-Tetrakis(beta-hydroxymyristoyl)-D-glucosaminyl-1,6-beta-D-glucosamine 1,4-bisphosphate -> CMP + H+ + KDO-lipid IV(A)  (cytoplasm)

20. 3-Deoxy-D-manno-octulosonate synthase (KDOS), EC 4.1.2.23
   D-Arabinose + Pyruvate -> 3-Deoxy-D-manno-2-octulosonate  (cytoplasm)

21. sedoheptulose 7-phosphate isomerase (reversible) (S7PIr), EC 5.3.1.-
   Sedoheptulose 7-phosphate <-> D-Glycero-D-manno-heptose 7-phosphate  (cytoplasm)

22. D-glycero-D-manno-heptose 7-phosphate kinase (GMHEPK), EC 2.7.1.167, 2.7.7.70
   ATP + D-Glycero-D-manno-heptose 7-phosphate -> ADP + D-Glycero-D-manno-heptose 1,7-bisphosphate + H+  (cytoplasm)

23. D-glycero-D-manno-heptose 1,7-bisphosphate phosphatase (GMHEPPA), EC 3.1.3.82, 3.1.3.83
   D-Glycero-D-manno-heptose 1,7-bisphosphate + H2O -> D-Glycero-D-manno-heptose 1-phosphate + phosphate  (cytoplasm)
   Genes: HPHPA11_RS06380

24. D-glycero-D-manno-hepose 1-phosphate adenyltransferase (GMHEPAT), EC 2.7.1.167, 2.7.7.70
   ATP + D-Glycero-D-manno-heptose 1-phosphate + H+ -> ADP-D-glycero-D-manno-heptose + Diphosphate  (cytoplasm)

25. ADP-D-glycero-D-manno-heptose epimerase (AGMHE), EC 5.1.3.20
   ADP-D-glycero-D-manno-heptose -> ADP-L-glycero-D-manno-heptose  (cytoplasm)
   Genes: HPHPA11_RS06385

26. dTDP-4-dehydrorhamnose reductase, reversible (TDPDRRr), EC 1.1.1.133
   dTDP-4-dehydro-6-deoxy-L-mannose(2-) + H+ + NADPH <-> dTDP-L-rhamnose + NADP+  (cytoplasm)

27. UDP-3-O-acetylglucosamine deacetylase (UHGADA), EC 3.5.1.108
   H2O + UDP-3-O-(3-hydroxytetradecanoyl)-N-acetylglucosamine -> Acetate + UDP-3-O-(3-hydroxytetradecanoyl)-D-glucosamine  (cytoplasm)
   Genes: HPHPA11_RS05705 or WP_003014739.1

28. UDP-3-O-(3-hydroxymyristoyl)glucosamine acyltransferase (U23GAAT), EC 2.3.1.191
   (R)-3-Hydroxytetradecanoyl-[acyl-carrier protein] + UDP-3-O-(3-hydroxytetradecanoyl)-D-glucosamine -> acyl carrier protein + H+ + UDP-2,3-bis(3-hydroxytetradecanoyl)glucosamine  (cytoplasm)
   Genes: HPHPA11_RS04680

29. Lipid A disaccaride synthase (LPADSS), EC 2.4.1.182
   2,3-Bis(3-hydroxytetradecanoyl)-beta-D-glucosaminyl 1-phosphate + UDP-2,3-bis(3-hydroxytetradecanoyl)glucosamine -> H+ + Lipid A Disaccharide + UDP  (cytoplasm)
   Genes: WP_003015063.1 or HPHPA11_RS06345

30. Tetraacyldisaccharide 4kinase (TDSK), EC 2.7.1.130
   ATP + Lipid A Disaccharide -> ADP + H+ + 2,3,23-Tetrakis(beta-hydroxymyristoyl)-D-glucosaminyl-1,6-beta-D-glucosamine 1,4-bisphosphate  (cytoplasm)
   Genes: WP_003014942.1 or HPHPA11_RS06155

31. UDP-sugar hydrolase (USHD), EC 3.6.1.45
   H2O + UDP-2,3-bis(3-hydroxytetradecanoyl)glucosamine -> 2 H+ + 2,3-Bis(3-hydroxytetradecanoyl)-beta-D-glucosaminyl 1-phosphate + UMP  (cytoplasm)